Path2Models BMID000000141565: Nicotinate and nicotinamide metabolism
Organism: Treponema succinifaciens (strain ATCC 33096 / DSM 2489 / 6091)
21 reactions and 14 genes.
The model assigns no subsystems; reactions are grouped by the KEGG pathway of their KEGG reaction, so a group may be only a fragment of its pathway. Arrows are two-way because the pipeline did not curate directions.

reaction | equation | compartment | EC | gene rule | PMID
MNXR55871_i: glycerone phosphate:iminosuccinate alkyltransferase (cyclizing) | Iminoaspartate + glycerone phosphate <=> 2 H2O + quinolinate(2-) + phosphate | intracellular | 2.5.1.72 | - | -
MNXR55770_i: Nicotinate-nucleotide:pyrophosphate phosphoribosyltransferase (carboxylating) | 2 H(+) + 5-phosphoribosyl diphosphate + quinolinate(2-) <=> diphosphate(3-) + CO(2) + nicotinate beta-D-ribonucleotide | intracellular | 2.4.2.19 | - | -
MNXR1659_i: Deamino-NAD+ nucleotidohydrolase | H2O + deamido-NAD(2-) <=> 2 H(+) + AMP + nicotinate beta-D-ribonucleotide | intracellular | 3.6.1.22, 3.6.1.9 | nudC | -
MNXR3870_i: Nicotinate D-ribonucleotide phosphohydrolase | nicotinate beta-D-ribonucleotide + H2O <=> beta-D-ribosylnicotinate + phosphate | intracellular | 3.1.3.5 | surE | -
MNXR3856_i: Nicotinate D-ribonucleoside:orthophosphate ribosyltransferase | H(+) + nicotinate + alpha-D-ribose 1-phosphate(2-) <=> beta-D-ribosylnicotinate + phosphate | intracellular | 2.4.2.1 | deoD | -
MNXR3836_i: ATP:nicotinamide-nucleotide adenylyltransferase | H(+) + nicotinate beta-D-ribonucleotide + ATP <=> diphosphate(3-) + deamido-NAD(2-) | intracellular | 2.7.7.1, 2.7.7.18 | nadD or MetaCyc_GHSS_904_MONOMER | -
MNXR33034_i: Deamido-NAD+:L-glutamine amido-ligase (AMP-forming) | H2O + ATP + deamido-NAD(2-) + L-glutamine zwitterion <=> H(+) + diphosphate(3-) + AMP + NAD(+) + L-glutamate | intracellular | 6.3.1.5, 6.3.5.1 | TRESU_RS09170 or MetaCyc_GHSS_1842_MONOMER | -
MNXR3745_i: NAD+ phosphohydrolase | H2O + NAD(+) <=> 2 H(+) + AMP + beta-nicotinamide D-ribonucleotide | intracellular | 3.6.1.22, 3.6.1.9, 6.5.1.2 | nudC or MetaCyc_GHSS_648_MONOMER | -
MNXR3827_i: ATP:nicotinamide-nucleotide adenylyltransferase | H(+) + ATP + beta-nicotinamide D-ribonucleotide <=> diphosphate(3-) + NAD(+) | intracellular | 2.7.7.1, 2.7.7.18 | nadD | -
MNXR3759_i: ATP:NAD+ 2'-phosphotransferase | H(+) + NADP(+) + ADP <=> ATP + NAD(+) | intracellular | 2.7.1.23 | TRESU_RS09330 or MetaCyc_GHSS_1874_MONOMER | -
MNXR3769_i: deamido-NAD+:ammonia ligase (AMP-forming) | H(+) + diphosphate(3-) + AMP + NAD(+) <=> NH4(+) + ATP + deamido-NAD(2-) | intracellular | 6.3.1.5, 6.3.5.1 | TRESU_RS09170 or MetaCyc_GHSS_1842_MONOMER | -
MNXR3835_i: Nicotinamide amidohydrolase | H2O + nicotinamide <=> NH4(+) + nicotinate | intracellular | 3.5.1.19 | MetaCyc_GHSS_400_MONOMER | -
MNXR55749_i: Nicotinate D-ribonucleotide:diphosphate phosphoribosyltransferase | H(+) + nicotinate + 5-phosphoribosyl diphosphate <=> diphosphate(3-) + nicotinate beta-D-ribonucleotide | intracellular | 2.4.2.11 | TRESU_RS05280 or MetaCyc_GHSS_1059_MONOMER | -
MNXR3828_i: Nicotinamide-D-ribonucleotide amidohydrolase | H2O + beta-nicotinamide D-ribonucleotide <=> NH4(+) + nicotinate beta-D-ribonucleotide | intracellular | 3.5.1.42 | - | -
MNXR3771_i: NADPH:NAD+ oxidoreductase | NADPH + NAD(+) <=> NADH(2-) + NADP(+) | intracellular | 1.6.1.1, 1.6.1.2 | TRESU_RS09330 | -
MNXR3767_i: NADP+ 2'-phosphohydrolase | H2O + NADP(+) <=> NAD(+) + phosphate | intracellular | 3.1.3.- | - | -
MNXR3760_i: NAD nucleosidase, mitochondrial | H2O + NAD(+) <=> H(+) + nicotinamide + ADP-D-ribose | intracellular | 3.2.2.5, 3.2.2.6, 3.5.1.- | - | -
MNXR4360_i: N-Ribosylnicotinamide:orthophosphate ribosyltransferase | H(+) + nicotinamide + alpha-D-ribose 1-phosphate(2-) <=> beta-nicotinamide D-riboside + phosphate | intracellular | 2.4.2.1 | deoD | -
MNXR15016_i: Nicotinamide ribonucleotide phosphohydrolase | H2O + beta-nicotinamide D-ribonucleotide <=> beta-nicotinamide D-riboside + phosphate | intracellular | 3.1.3.5 | surE | -
MNXR55768_i: Nicotinamide D-ribonucleotide phosphoribohydrolase | H2O + beta-nicotinamide D-ribonucleotide <=> H(+) + nicotinamide + D-ribose 5-phosphate | intracellular | 3.2.2.14 | - | -
MNXR55085_i: L-aspartate:oxygen oxidoreductase | H(+) + hydrogen peroxide + Iminoaspartate <=> dioxygen + L-aspartate(1-) | intracellular | 1.4.3.16 | MetaCyc_GHSS_1356_MONOMER | -